bin_010 (David-Lee86/min-com-choc): L-leucine biosynthesis
Organism: an organism or community that the file does not name
6 reactions and 6 genes.

reaction | equation | compartment | EC | gene rule | PMID
2-ISOPROPYLMALATESYN-RXN: 3-Carboxy-3-hydroxy-4-methylpentanoate 3-methyl-2-oxobutanoate-lyase | acetyl-CoA + 3-methyl-2-oxobutanoate + H2O => (2S)-2-isopropylmalate + CoA + H+ | cytosol | - | (bin_010_contig14_11309_12094_+) or (bin_010_contig14_12402_12896_+) or (bin_010_contig14_12172_12381_+) | -
3-ISOPROPYLMALISOM-RXN: 3-isopropylmalate dehydratase | 2-isopropylmaleate + H2O <=> (2S)-2-isopropylmalate | cytosol | - | - | -
3-ISOPROPYLMALDEHYDROG-RXN: 3-Isopropylmalate:NAD+ oxidoreductase | (2R,3S)-3-isopropylmalate + NAD+ => (2S)-2-isopropyl-3-oxosuccinate + NADH + H+ | cytosol | - | - | -
RXN-7800: 2-Oxo-4-methyl-3-carboxypentanoate decarboxylation | H+ + (2S)-2-isopropyl-3-oxosuccinate => 4-methyl-2-oxopentanoate + CO2 | cytosol | - | - | -
BRANCHED-CHAINAMINOTRANSFERLEU-RXN: L-Leucine:2-oxoglutarate aminotransferase | L-leucine + 2-oxoglutarate <=> L-glutamate + 4-methyl-2-oxopentanoate | cytosol | - | (bin_010_contig9_27263_27700_-) or (bin_010_contig9_26895_27200_-) or (bin_010_contig26_121972_123072_+) | -
RXN-8991: 3-isopropylmalate dehydratase | (2R,3S)-3-isopropylmalate <=> 2-isopropylmaleate + H2O | cytosol | - | - | -